Pentose and glucuronate interconversions in Corynebacterium uterequi
Subsystem of KBase model GCF_001021065.1, a genome-scale metabolic model of Corynebacterium uterequi. It holds 6 reactions and 6 genes.
The model file names no subsystems; reactions are grouped by the subsystem or pathway that their identifiers have in BiGG, VMH, KEGG or MetaCyc, so a group may be only a fragment of its pathway.

- UTP + Glucose-1-phosphate <-> PPi + UDP-glucose in the cytosol. UTP:alpha-D-glucose-1-phosphate uridylyltransferase (EC 2.7.7.9), encoded by CUTER_RS03405.
- D-Galacturonate <-> D-Tagaturonate in the cytosol. D-Galacturonate aldose-ketose-isomerase (EC 5.3.1.12), encoded by CUTER_RS08605 and CUTER_RS08595.
- ATP + L-Lyxulose <-> ADP + H+ + L-Xylulose 1-phosphate in the cytosol. ATP:L-xylulose 1-phosphotransferase (EC 2.7.1.5), encoded by CUTER_RS09705.
- NAD + D-Mannonate <-> NADH + H+ + D-Fructuronate in the cytosol. D-Mannonate:NAD+ 5-oxidoreductase (EC 1.1.1.57), encoded by CUTER_RS08600.
- Glucuronate <-> D-Fructuronate in the cytosol. D-glucuronate aldose-ketose-isomerase (EC 5.3.1.12), encoded by CUTER_RS08605 and CUTER_RS08595.
- NADP + L-Lyxitol <-> NADPH + H+ + L-Arabinose in the cytosol. L-Arabitol:NADP+ 1-oxidoreductase (EC 1.1.1.21), encoded by CUTER_RS03160.

Genes: CUTER_RS03405, CUTER_RS08605, CUTER_RS08595, CUTER_RS09705, CUTER_RS08600, CUTER_RS03160